AGORA2 Escherichia coli KTE138: Purine synthesis
Organism: Escherichia coli KTE138
13 reactions and 14 genes.

1. adenylsuccinate lyase, EC 4.3.2.2
   N6-(1,2-Dicarboxyethyl)-AMP <=> AMP + Fumarate  (cytosol)
   Genes: (WK1_RS16240 or WP_000423729.1) or (WP_000423729.1 or WK1_RS16240)
   Rhea 16856; KEGG R01083; MetaNetX MNXR95493

2. adenylosuccinate lyase, EC 4.3.2.2
   (S)-2-[5-Amino-1-(5-phospho-D-ribosyl)imidazole-4-carboxamido]succinate <=> 5-Amino-1-(5-Phospho-D-ribosyl)imidazole-4-carboxamide + Fumarate  (cytosol)
   Genes: (WP_000423729.1 or WK1_RS16240) or (WP_000423729.1 or WK1_RS16240)
   MetaNetX MNXR95494

3. Phosphoribosylaminoimidazolecarboxamide Formyltransferase, EC 2.1.2.3
   10-Formyltetrahydrofolate + 5-Amino-1-(5-Phospho-D-ribosyl)imidazole-4-carboxamide <=> 5-Formamido-1-(5-phospho-D-ribosyl)imidazole-4-carboxamide + 5,6,7,8-Tetrahydrofolate  (cytosol)
   Genes: 1169388.3.4101_12.peg
   Rhea 22195; KEGG R04560; MetaNetX MNXR95639

4. IMP Cyclohydrolase, EC 2.1.2.3, 3.5.4.10
   H2O + IMP <=> 5-Formamido-1-(5-phospho-D-ribosyl)imidazole-4-carboxamide  (cytosol)
   Genes: 1169388.3.4101_12.peg
   Rhea 18448; KEGG R01127; MetaNetX MNXR100783

5. Glutamine Phosphoribosyldiphosphate Amidotransferase, EC 2.4.2.14
   L-glutamine + H2O + 5-Phospho-alpha-D-ribose 1-diphosphate => L-glutamate + Diphosphate + 5-Phospho-beta-D-ribosylamine  (cytosol)
   Genes: 1169388.3.2354.peg
   Rhea 14908; KEGG R01072; MetaNetX MNXR100287

6. phosphoribosylglycinamide synthetase, EC 6.3.4.13
   ATP + Glycine + 5-Phospho-beta-D-ribosylamine => ADP + N1-(5-Phospho-D-ribosyl)glycinamide + H+ + phosphate  (cytosol)
   Genes: 1169388.3.4100.peg
   MetaNetX MNXR69784

7. phosphoribosylglycinamide formyltransferase, irreversible, EC 2.1.2.2
   10-Formyltetrahydrofolate + N1-(5-Phospho-D-ribosyl)glycinamide => N2-Formyl-N1-(5-phospho-D-ribosyl)glycinamide + H+ + 5,6,7,8-Tetrahydrofolate  (cytosol)
   Genes: 1169388.3.1908_4.peg or 1169388.3.2534_3.peg
   MetaNetX MNXR2551

8. Phosphoribosylformylglycinamidine Synthase, EC 6.3.5.3
   ATP + N2-Formyl-N1-(5-phospho-D-ribosyl)glycinamide + L-glutamine + H2O => ADP + 2-(Formamido)-N1-(5-phospho-D-ribosyl)acetamidine + L-glutamate + H+ + phosphate  (cytosol)
   Genes: 1169388.3.2596_5_6.peg or 1169388.3.2596_5_6.peg
   MetaNetX MNXR103165

9. phosphoribosylaminoimidazole synthase, EC 6.3.3.1
   ATP + 2-(Formamido)-N1-(5-phospho-D-ribosyl)acetamidine => ADP + 5-amino-1-(5-phospho-D-ribosyl)imidazole + 2 H+ + phosphate  (cytosol)
   Genes: 1169388.3.2533_8.peg
   MetaNetX MNXR103157

10. Phosphoribosylaminoimidazole carboxylase, EC 4.1.1.21
   5-amino-1-(5-phospho-D-ribosyl)imidazole + ATP + Bicarbonate => 5-amino-1-(5-phospho-D-ribosyl)imidazole-4-carboxylate + ADP + H+ + phosphate  (cytosol)
   Genes: 1169388.3.504_9.peg
   MetaNetX MNXR79878

11. phosphoribosylaminoimidazolesuccinocarboxamide synthase, EC 6.3.2.6
   5-amino-1-(5-phospho-D-ribosyl)imidazole-4-carboxylate + L-aspartate + ATP => (S)-2-[5-Amino-1-(5-phospho-D-ribosyl)imidazole-4-carboxamido]succinate + ADP + H+ + phosphate  (cytosol)
   Genes: 1169388.3.2508_10.peg
   MetaNetX MNXR103158

12. GAR transformylase-T, EC 2.1.2.-
   ATP + Formate + N1-(5-Phospho-D-ribosyl)glycinamide => ADP + N2-Formyl-N1-(5-phospho-D-ribosyl)glycinamide + H+ + phosphate  (cytosol)
   Genes: WP_000173511.1 or WK1_RS12435
   MetaNetX MNXR2552

13. Insosine Kinase, EC 2.7.1.73
   ATP + Inosine => ADP + H+ + IMP  (cytosol)
   Genes: WK1_RS19465
   Rhea 21143; KEGG R01131; MetaNetX MNXR100845

Genes: WK1_RS16240, WP_000423729.1, 1169388.3.4101_12.peg, 1169388.3.504_9.peg, 1169388.3.1908_4.peg, 1169388.3.2534_3.peg, WP_000173511.1, WK1_RS12435, 1169388.3.2354.peg, WK1_RS19465, 1169388.3.4100.peg, 1169388.3.2533_8.peg, 1169388.3.2508_10.peg, 1169388.3.2596_5_6.peg